Integrated stress response (ISR) signaling pathway - Roseburia sp. 831b
KEGG pathway rose04156
Organism: Roseburia sp. 831b (Prokaryotes > Bacteria > Clostridia > Roseburia)
Genes are placed on KEGG's reference pathway by orthology. The organism may not use every step.
Only part of this genome's gene assignments is listed here.
Class: Cellular Processes > Cell growth and death

[Genes]
* groL (BIV16_07720): chaperonin GroEL [K04077; EC 5.6.1.7]
